One subsystem of Gut microbiome atlas model msp_0845, a genome-scale metabolic model of [Clostridium] sp. CAG:440 (metagenomic species pangenome msp_0845): 126 reactions.
The model file names no subsystems; reactions are grouped by the subsystem or pathway that their identifiers have in BiGG, VMH, KEGG or MetaCyc, so a group may be only a fragment of its pathway.

reaction | equation | compartment | EC | gene rule | PMID
cytochrome-c reductase (ubiquinol8: 4 protons translocated) | 2 H+ [cytosol] + 2 Cytochrome c3+ [cytosol] + Ubiquinol-8 [cytosol] -> 2 Cytochrome c2+ [cytosol] + Ubiquinone-8 [cytosol] + 4 H+ [extracellularC] | several | 1.10.2.2 | - | -
t_Cl | Cl- [boundary] <-> Cl- [cytosol] | several | - | - | -
t_Sulfate | Sulfate [boundary] <-> Sulfate [cytosol] | several | - | - | -
t_Cu2+ | Cu2+ [boundary] <-> Cu2+ [cytosol] | several | - | - | -
t_Mg | Mg [boundary] <-> Mg [cytosol] | several | - | - | -
t_Ca2+ | Ca2+ [boundary] <-> Ca2+ [cytosol] | several | - | - | -
t_NH3 | NH3 [boundary] <-> NH3 [cytosol] | several | - | - | -
t_H2O | H2O [boundary] <-> H2O [cytosol] | several | - | - | -
t_Biomass | Biomass [boundary] <-> Biomass [cytosol] | several | - | - | -
t_D-Lactate | D-Lactate [boundary] <-> D-Lactate [cytosol] | several | - | - | -
t_Ethanol | Ethanol [boundary] <-> Ethanol [cytosol] | several | - | - | -
t_Formate | Formate [boundary] <-> Formate [cytosol] | several | - | - | -
t_L-Lactate | L-Lactate [boundary] <-> L-Lactate [cytosol] | several | - | - | -
t_Nitrite | Nitrite [boundary] <-> Nitrite [cytosol] | several | - | - | -
t_Phosphate | Phosphate [boundary] <-> Phosphate [cytosol] | several | - | - | -
t_Propionate | Propionate [boundary] <-> Propionate [cytosol] | several | - | - | -
t_O2 | O2 [boundary] <-> O2 [cytosol] | several | - | - | -
t_D-Glucose | D-Glucose [boundary] <-> D-Glucose [cytosol] | several | - | - | -
t_CO2 | CO2 [boundary] <-> CO2 [cytosol] | several | - | - | -
t_Acetate | Acetate [boundary] <-> Acetate [cytosol] | several | - | - | -
t_Succinate | Succinate [boundary] <-> Succinate [cytosol] | several | - | - | -
t_H2S | H2S [boundary] <-> H2S [cytosol] | several | - | - | -
t_Fe2 | Fe2+ [boundary] <-> Fe2+ [cytosol] | several | - | - | -
t_fe3 | fe3 [boundary] <-> fe3 [cytosol] | several | - | - | -
t_Acetaldehyde | Acetaldehyde [boundary] <-> Acetaldehyde [cytosol] | several | - | - | -
t_Adenosine | Adenosine [boundary] <-> Adenosine [cytosol] | several | - | - | -
t_AMP | AMP [boundary] <-> AMP [cytosol] | several | - | - | -
t_Amylotriose | Amylotriose [boundary] <-> Amylotriose [cytosol] | several | - | - | -
t_BIOT | BIOT [boundary] <-> BIOT [cytosol] | several | - | - | -
t_Choline | Choline [boundary] <-> Choline [cytosol] | several | - | - | -
t_Cytidine | Cytidine [boundary] <-> Cytidine [cytosol] | several | - | - | -
t_Cytosine | Cytosine [boundary] <-> Cytosine [cytosol] | several | - | - | -
t_DAlanine | D-Alanine [boundary] <-> D-Alanine [cytosol] | several | - | - | -
t_Deoxyadenosine | Deoxyadenosine [boundary] <-> Deoxyadenosine [cytosol] | several | - | - | -
t_Deoxycytidine | Deoxycytidine [boundary] <-> Deoxycytidine [cytosol] | several | - | - | -
t_Deoxyguanosine | Deoxyguanosine [boundary] <-> Deoxyguanosine [cytosol] | several | - | - | -
t_Deoxyinosine | Deoxyinosine [boundary] <-> Deoxyinosine [cytosol] | several | - | - | -
t_Deoxyuridine | Deoxyuridine [boundary] <-> Deoxyuridine [cytosol] | several | - | - | -
t_DRibose | D-Ribose [boundary] <-> D-Ribose [cytosol] | several | - | - | -
t_Glycerol | Glycerol [boundary] <-> Glycerol [cytosol] | several | - | - | -
t_GSH | GSH [boundary] <-> GSH [cytosol] | several | - | - | -
t_Guanine | Guanine [boundary] <-> Guanine [cytosol] | several | - | - | -
t_H2S2O3 | H2S2O3 [boundary] <-> H2S2O3 [cytosol] | several | - | - | -
t_Heme | Heme [boundary] <-> Heme [cytosol] | several | - | - | -
t_Homocysteine | Homocysteine [boundary] <-> Homocysteine [cytosol] | several | - | - | -
t_HYXN | HYXN [boundary] <-> HYXN [cytosol] | several | - | - | -
t_Inosine | Inosine [boundary] <-> Inosine [cytosol] | several | - | - | -
t_LACT | LACT [boundary] <-> LACT [cytosol] | several | - | - | -
t_LAlanine | L-Alanine [boundary] <-> L-Alanine [cytosol] | several | - | - | -
t_LArginine | L-Arginine [boundary] <-> L-Arginine [cytosol] | several | - | - | -
t_LAsparagine | L-Asparagine [boundary] <-> L-Asparagine [cytosol] | several | - | - | -
t_LAspartate | L-Aspartate [boundary] <-> L-Aspartate [cytosol] | several | - | - | -
t_LCysteine | L-Cysteine [boundary] <-> L-Cysteine [cytosol] | several | - | - | -
t_LGlutamate | L-Glutamate [boundary] <-> L-Glutamate [cytosol] | several | - | - | -
t_LGlutamine | L-Glutamine [boundary] <-> L-Glutamine [cytosol] | several | - | - | -
t_LHistidine | L-Histidine [boundary] <-> L-Histidine [cytosol] | several | - | - | -
t_LInositol | L-Inositol [boundary] <-> L-Inositol [cytosol] | several | - | - | -
t_LIsoleucine | L-Isoleucine [boundary] <-> L-Isoleucine [cytosol] | several | - | - | -
t_LLeucine | L-Leucine [boundary] <-> L-Leucine [cytosol] | several | - | - | -
t_LLysine | L-Lysine [boundary] <-> L-Lysine [cytosol] | several | - | - | -
t_LMethionine | L-Methionine [boundary] <-> L-Methionine [cytosol] | several | - | - | -
t_LPhenylalanine | L-Phenylalanine [boundary] <-> L-Phenylalanine [cytosol] | several | - | - | -
t_LThreonine | L-Threonine [boundary] <-> L-Threonine [cytosol] | several | - | - | -
t_LTryptophan | L-Tryptophan [boundary] <-> L-Tryptophan [cytosol] | several | - | - | -
t_LTyrosine | L-Tyrosine [boundary] <-> L-Tyrosine [cytosol] | several | - | - | -
t_LValine | L-Valine [boundary] <-> L-Valine [cytosol] | several | - | - | -
t_Maltose | Maltose [boundary] <-> Maltose [cytosol] | several | - | - | -
t_Niacin | Niacin [boundary] <-> Niacin [cytosol] | several | - | - | -
t_Ornithine | Ornithine [boundary] <-> Ornithine [cytosol] | several | - | - | -
t_PPi | PPi [boundary] <-> PPi [cytosol] | several | - | - | -
t_XAN | XAN [boundary] <-> XAN [cytosol] | several | - | - | -
t_5Deoxyadenosine | 5'-Deoxyadenosine [boundary] <-> 5'-Deoxyadenosine [cytosol] | several | - | - | -
t_Acetoacetate | Acetoacetate [boundary] <-> Acetoacetate [cytosol] | several | - | - | -
t_CysGly | Cys-Gly [boundary] <-> Cys-Gly [cytosol] | several | - | - | -
t_Glycine | Glycine [boundary] <-> Glycine [cytosol] | several | - | - | -
t_Glycolaldehyde | Glycolaldehyde [boundary] <-> Glycolaldehyde [cytosol] | several | - | - | -
t_LProline | L-Proline [boundary] <-> L-Proline [cytosol] | several | - | - | -
t_Maltohexaose | Maltohexaose [boundary] <-> Maltohexaose [cytosol] | several | - | - | -
t_Methanol | Methanol [boundary] <-> Methanol [cytosol] | several | - | - | -
t_NAcetylDglucosamine | N-Acetyl-D-glucosamine [boundary] <-> N-Acetyl-D-glucosamine [cytosol] | several | - | - | -
t_Putrescine | Putrescine [boundary] <-> Putrescine [cytosol] | several | - | - | -
t_Pyridoxal | Pyridoxal [boundary] <-> Pyridoxal [cytosol] | several | - | - | -
t_Riboflavin | Riboflavin [boundary] <-> Riboflavin [cytosol] | several | - | - | -
t_Spermidine | Spermidine [boundary] <-> Spermidine [cytosol] | several | - | - | -
t_Taurine | Taurine [boundary] <-> Taurine [cytosol] | several | - | - | -
t_Thiamin | Thiamin [boundary] <-> Thiamin [cytosol] | several | - | - | -
t_Thymidine | Thymidine [boundary] <-> Thymidine [cytosol] | several | - | - | -
t_Uracil | Uracil [boundary] <-> Uracil [cytosol] | several | - | - | -
t_Uridine | Uridine [boundary] <-> Uridine [cytosol] | several | - | - | -
t_Mn2+ | Mn2+ [boundary] <-> Mn2+ [cytosol] | several | - | - | -
t_Fumarate | Fumarate [boundary] <-> Fumarate [cytosol] | several | - | - | -
t_Oxidized glutathione | Oxidized glutathione [boundary] <-> Oxidized glutathione [cytosol] | several | - | - | -
t_Adenine | Adenine [boundary] <-> Adenine [cytosol] | several | - | - | -
t_Nicotinamide | Nicotinamide [boundary] <-> Nicotinamide [cytosol] | several | - | - | -
t_4-Hydroxybenzoate | 4-Hydroxybenzoate [boundary] <-> 4-Hydroxybenzoate [cytosol] | several | - | - | -
t_Co2+ | Co2+ [boundary] <-> Co2+ [cytosol] | several | - | - | -
t_D-Glutamate | D-Glutamate [boundary] <-> D-Glutamate [cytosol] | several | - | - | -
t_Chorismate | Chorismate [boundary] <-> Chorismate [cytosol] | several | - | - | -
t_Folate | Folate [boundary] <-> Folate [cytosol] | several | - | - | -
t_Siroheme | Siroheme [boundary] <-> Siroheme [cytosol] | several | - | - | -
t_Menaquinone 7 | Menaquinone 7 [boundary] <-> Menaquinone 7 [cytosol] | several | - | - | -
t_Ubiquinone-8 | Ubiquinone-8 [boundary] <-> Ubiquinone-8 [cytosol] | several | - | - | -
t_2-Oxobutyrate | 2-Oxobutyrate [boundary] <-> 2-Oxobutyrate [cytosol] | several | - | - | -
t_3MOP | 3MOP [boundary] <-> 3MOP [cytosol] | several | - | - | -
t_Neu5Ac | Neu5Ac [boundary] <-> Neu5Ac [cytosol] | several | - | - | -
t_Glycerol-3-phosphate | Glycerol-3-phosphate [boundary] <-> Glycerol-3-phosphate [cytosol] | several | - | - | -
t_H+ | H+ [boundary] <-> H+ [cytosol] | several | - | - | -
t_indol | indol [boundary] <-> indol [cytosol] | several | - | - | -
t_PAN | PAN [boundary] <-> PAN [cytosol] | several | - | - | -
t_Pyridoxal phosphate | Pyridoxal phosphate [boundary] <-> Pyridoxal phosphate [cytosol] | several | - | - | -
t_Zn2+ | Zn2+ [boundary] <-> Zn2+ [cytosol] | several | - | - | -
t_1,2-Diacyl-sn-glycerol dioctadecanoyl | 1,2-Diacyl-sn-glycerol dioctadecanoyl [boundary] <-> 1,2-Diacyl-sn-glycerol dioctadecanoyl [cytosol] | several | - | - | -
t_meso-2,6-Diaminopimelate | meso-2,6-Diaminopimelate [boundary] <-> meso-2,6-Diaminopimelate [cytosol] | several | - | - | -
t_L-Serine | L-Serine [boundary] <-> L-Serine [cytosol] | several | - | - | -
t_D-Fructose | D-Fructose [boundary] <-> D-Fructose [cytosol] | several | - | - | -
t_beta D-Galactose | beta D-Galactose [boundary] <-> beta D-Galactose [cytosol] | several | - | - | -
t_L-Fucose | L-Fucose [boundary] <-> L-Fucose [cytosol] | several | - | - | -
t_Starch | Starch [boundary] <-> Starch [cytosol] | several | - | - | -
t_octanoate | octanoate [boundary] <-> octanoate [cytosol] | several | - | - | -
t_Amylose | Amylose [boundary] <-> Amylose [cytosol] | several | - | - | -
t_Isovaleric_acid | Isovaleric acid [boundary] <-> Isovaleric acid [cytosol] | several | - | - | -
t_H2O2 | H2O2 [boundary] <-> H2O2 [cytosol] | several | - | - | -
t_Nitric_oxide | NO [boundary] <-> NO [cytosol] | several | - | - | -
cytochrome-c reductase (menaquinol 7: 3 protons) | H+ [cytosol] + 2 Cytochrome c3+ [cytosol] + mql7 [cytosol] -> 2 Cytochrome c2+ [cytosol] + Menaquinone 7 [cytosol] + 3 H+ [extracellularC] | several | 1.10.2.2 | - | -
t_Sulfite | Sulfite [boundary] <-> Sulfite [cytosol] | several | - | - | -
ubiquinol-6 cytochrome c reductase | 1.5 H+ [cytosol] + 2 Cytochrome c3+ [cytosol] + Ubiquinol-6 [cytosol] -> 2 Cytochrome c2+ [cytosol] + Ubiquinone-6 [cytosol] + 3.5 H+ [extracellularC] | several | - | - | -

Subsystem: Transport